De Novo Triacylglycerol Biosynthesis TG(14:1(9Z)/24:1(15Z)/18:3(9Z,12Z,15Z)) (SMP0154277)

Organism: Bos taurus
Category: Metabolite Pathway / Metabolic
Propagated by homology from SMP0020933

Summary:
A triglyceride (TG, triacylglycerol, TAG, or triacylglyceride) is an ester derived from glycerol and three fatty acids. Triglycerides are the main constituents of body fat in humans and other animals, as well as vegetable fat. They are also present in the blood to enable the bidirectional transference of adipose fat and blood glucose from the liver, and are a major component of human skin oils. (Wikipedia) De novo biosynthesis of triglycerides is also known as the phosphatidic acid pathway, and it is mainly associated with the liver and adipose tissue. All membrane-localized enzymes are coloured dark green in the image. First, dihydroxyacetone phosphate (or glycerone phosphate) from glycolysis is used by the cytosolic enzyme glycerol-3-phosphate dehydrogenase [NAD(+)] to synthesize sn-glycerol 3-phosphate. Second, the mitochondrial outer membrane enzyme glycerol-3-phosphate acyltransferase esterifies an acyl-group to the sn-1 position of sn-glycerol 3-phosphate to form 1-acyl-sn-glycerol 3-phosphate (lysophosphatidic acid or LPA). The next three steps are localized to the endoplasmic reticulum membrane. The enzyme 1-acyl-sn-glycerol-3-phosphate acyltransferase converts LPA into phosphatidic acid (1,2-diacyl-sn-glycerol 3-phosphate) by esterifying an acyl-group to the sn-2 position of the glycerol backbone. Next, magnesium-dependent phosphatidate phosphatase catalyzes the conversion of phosphatidic acid into diacylglycerol. Last, the enzyme diacylglycerol O-acyltransferase synthesizes triacylglycerol from diacylglycerol and a fatty acyl-CoA.

References:
PMID 16305752, PMID 16276094, PMID 11860120, PMID 19393038, PMID 11827942, PMID 12077321